Lactobacillus salivarius strain CCuG38008 (Tjmoutinho/Lactobacillus): Methane metabolism
Organism: Ligilactobacillus salivarius
3 reactions and 5 genes.
The model file names no subsystems; reactions are grouped by the subsystem or pathway that their identifiers have in BiGG, VMH, KEGG or MetaCyc, so a group may be only a fragment of its pathway.

1. ATP:D-fructose-6-phosphate 1-phosphotransferase (rxn00545_c), EC 2.7.1.11
   ATP + D-fructose-6-phosphate <-> ADP + H+ + D-fructose-1,6-bisphosphate  (cytosol)
   Genes: 1624__SBML_DOTASBML_DOT__peg_._617 or (1624__SBML_DOTASBML_DOT__peg_._1396 or 1624__SBML_DOTASBML_DOT__peg_._267)

2. D-Fructose-1,6-bisphosphate 1-phosphohydrolase (rxn00549_c), EC 3.1.3.11
   H2O + D-fructose-1,6-bisphosphate -> Phosphate + D-fructose-6-phosphate  (cytosol)
   Genes: 1624__SBML_DOTASBML_DOT__peg_._1728

3. D-fructose-1,6-bisphosphate D-glyceraldehyde-3-phosphate-lyase (glycerone-phosphate-forming) (rxn00786_c), EC 4.1.2.13
   D-fructose-1,6-bisphosphate <-> Glycerone-phosphate + Glyceraldehyde3-phosphate  (cytosol)
   Genes: 1624__SBML_DOTASBML_DOT__peg_._164